Lactobacillus paracasei subsp. paracasei Lpp37 (Tjmoutinho/Lactobacillus): Retinol metabolism
Organism: Lacticaseibacillus paracasei subsp. paracasei Lpp37
4 reactions and 3 genes.
The model file names no subsystems; reactions are grouped by the subsystem or pathway that their identifiers have in BiGG, VMH, KEGG or MetaCyc, so a group may be only a fragment of its pathway.

- Palmitoyl-CoA + Retinol ⇌ CoA + Retinol palmitate in the cytosol. Palmitoyl-CoA:retinol O-acyltransferase (EC 2.3.1.76), encoded by 1256210_._3_._peg_._251.
- Retinol + Acyl-CoA ⇌ CoA + H+ + Retinyl ester in the cytosol. Acyl-CoA:retinol O-acyltransferase (EC 2.3.1.76), encoded by 1256210_._3_._peg_._251.
- NAD + Retinol ⇌ NADH + H+ + Retinal in the cytosol. Retinol:NAD+ oxidoreductase (EC 1.1.1.1, 1.1.1.105), encoded by 1256210_._3_._peg_._2984 or 1256210_._3_._peg_._987.
- Palmitoyl-CoA + 11-cis-Retinol ⇌ CoA + 11-cis-Retinyl palmitate in the cytosol. Palmitoyl-CoA:retinol O-acyltransferase (EC 2.3.1.76), encoded by 1256210_._3_._peg_._251.